GCA_023347275.1 (dienerlab/2026_strain_course): ppGpp biosynthesis
Organism: an organism or community that the file does not name
15 reactions and 1 gene.

- ATP + 2'-Deoxy-5-hydroxymethylcytidine-5'-diphosphate <-> ADP + 2'-Deoxy-5-hydroxymethylcytidine-5'-triphosphate in the cytosol. ATP:2'-deoxy-5-hydroxymethylcytidine-5'-diphosphate phosphotransferase (EC 2.7.4.6), no gene assigned.
- ATP + UDP <-> ADP + UTP in the cytosol. ATP:UDP phosphotransferase (EC 2.7.4.6), no gene assigned.
- ATP + GDP <-> ADP + GTP in the cytosol. ATP:GDP phosphotransferase (EC 2.7.4.6), no gene assigned.
- ATP + NDP <-> ADP + NTP in the cytosol. ATP:nucleoside-diphosphate phosphotransferase (EC 2.7.4.6), no gene assigned.
- ATP + GTP -> 2 H+ + AMP + Guanosine 5'-triphosphate,3'-diphosphate in the cytosol. ATP:GTP 3'-diphosphotransferase (EC 2.7.6.5), encoded by CP094468_1_1801.
- ATP + CDP <-> ADP + CTP in the cytosol. ATP:CDP phosphotransferase (EC 2.7.4.6), no gene assigned.
- ATP + IDP <-> ADP + ITP in the cytosol. ATP:IDP phosphotransferase (EC 2.7.4.6), no gene assigned.
- ATP + dADP <-> ADP + dATP in the cytosol. ATP:dADP phosphotransferase (EC 2.7.4.6), no gene assigned.
- ATP + dGDP <-> ADP + dGTP in the cytosol. ATP:dGDP phosphotransferase (EC 2.7.4.6), no gene assigned.
- ATP + dTDP <-> ADP + TTP in the cytosol. ATP:dTDP phosphotransferase (EC 2.7.4.6), no gene assigned.
- ATP + dCDP <-> ADP + dCTP in the cytosol. ATP:dCDP phosphotransferase (EC 2.7.4.6), no gene assigned.
- ATP + dUDP <-> ADP + dUTP in the cytosol. ATP:dUDP phosphotransferase (EC 2.7.4.6), no gene assigned.
- ATP + dIDP <-> ADP + dITP in the cytosol. ATP:dIDP phosphotransferase (EC 2.7.4.6), no gene assigned.
- ATP + GDP -> 2 H+ + AMP + Guanosine 3',5'-bis(diphosphate) in the cytosol. GDP diphosphokinase (EC 2.7.6.5), encoded by CP094468_1_1801.
- H2O + Guanosine 3',5'-bis(diphosphate) -> PPi + GDP in the cytosol. guanosine-3',5'-bis(diphosphate) 3'-diphosphohydrolase (EC 3.1.7.2), encoded by CP094468_1_1801.